CA (cumbof/muODE): S-methyl-5-thio-alpha-D-ribose 1-phosphate degradation III
Organism: an organism or community that the file does not name
3 reactions and 3 genes.

- MTTL + O-Acetyl-L-homoserine => H+ + L-Methionine + Acetate in the cytosol. O-acetyl-L-homoserine:methanethiol 3-amino-3-carboxypropyltransferase (EC 2.5.1.49), encoded by AAVN02000001_1_203 or AAVN02000001_1_414. KEGG R00651; MetaNetX MNXR95634.
- O-Acetyl-L-homoserine + H2S => Acetate + Homocysteine in the cytosol. O-acetyl-L-homoserine:hydrogen sulfide S-(3-amino-3-carboxypropyl)transferase (EC 2.5.1.49), encoded by AAVN02000001_1_203 or AAVN02000001_1_414. KEGG R01287; MetaNetX MNXR95631.
- O-Acetyl-L-serine + H2S2O3 + trdrd => H+ + Acetate + L-Cysteine + trdox + Sulfite in the cytosol. O3-acetyl-L-serine:thiosulfate 2-amino-2-carboxyethyltransferase (reducing, L-cysteine-forming) (EC 2.5.1.49), encoded by AAVN02000001_1_203 or AAVN02000001_1_414 or AAVN02000005_1_109. KEGG R04859; MetaNetX MNXR95636.